Lactobacillus fermentum Lf1 (Tjmoutinho/Lactobacillus): Streptomycin biosynthesis
Organism: Limosilactobacillus fermentum Lf1
4 reactions and 5 genes.
The model file names no subsystems; reactions are grouped by the subsystem or pathway that their identifiers have in BiGG, VMH, KEGG or MetaCyc, so a group may be only a fragment of its pathway.

reaction | equation | compartment | EC | gene rule | PMID
dTDPglucose 4,6-hydro-lyase | dTDPglucose → H2O + dTDP-4-oxo-6-deoxy-D-glucose | cytosol | 4.2.1.46 | 1318629_._3_._peg_._1303 | -
1D-myo-Inositol 3-phosphate phosphohydrolase | H2O + Inositol 3-phosphate → Phosphate + L-Inositol | cytosol | 3.1.3.25 | 1318629_._3_._peg_._576 | -
ATP:streptomycin 6-phosphotransferase | ATP + Streptomycin ⇌ ADP + Streptomycin 6-phosphate | cytosol | 2.7.1.72 | 1318629_._3_._peg_._1245 or 1318629_._3_._peg_._1440 | -
ATP:D-glucose 6-phosphotransferase | ATP + D-Glucose ⇌ ADP + H+ + D-glucose-6-phosphate | cytosol | 2.7.1.1, 2.7.1.2 | 1318629_._3_._peg_._1177 | -